Vitamin B2 metabolism in Myroides odoratimimus CIP 101113
Subsystem of AGORA2 Myroides odoratimimus CIP 101113, a genome-scale metabolic model of Myroides odoratimimus CIP 101113, version 2.01. It holds 11 reactions and 8 genes.
Reactions are grouped by the subsystem they have in other AGORA2 strains.

1. 3,4-Dihydroxy-2-butanone-4-phosphate synthase, EC 4.1.99.12
   D-ribulose 5-phosphate(2-) -> 3,4-dihydroxy-2-butanone 4-phosphate + Formate + H+  (cytoplasm)
   Genes: (HMPREF9715_RS13945 or HMPREF9715_RS10690) and HMPREF9715_RS13945

2. riboflavin synthase, EC 2.5.1.9
   4-(1-D-Ribitylamino)-5-aminouracil + 3,4-dihydroxy-2-butanone 4-phosphate -> 6,7-Dimethyl-8-(1-D-ribityl)lumazine + 2 H2O + phosphate  (cytoplasm)
   Genes: HMPREF9715_RS15360

3. riboflavin synthase, EC 2.5.1.9
   2 6,7-Dimethyl-8-(1-D-ribityl)lumazine -> 4-(1-D-Ribitylamino)-5-aminouracil + Riboflavin  (cytoplasm)
   Genes: HMPREF9715_RS01740

4. Riboflavin Kinase, EC 2.7.1.26
   ATP + Riboflavin -> ADP + FMN + H+  (cytoplasm)
   Genes: HMPREF9715_RS01795 and HMPREF9715_RS01795

5. FMN Adenylyltransferase, EC 2.7.7.2
   ATP + FMN + H+ -> FAD + Diphosphate  (cytoplasm)
   Genes: HMPREF9715_RS01795 and HMPREF9715_RS01795

6. Ferroxidase, EC 1.16.3.1
   4 Fe2+ + 4 H+ + O2 -> 4 Fe3+ + 2 H2O  (cytoplasm)
   Genes: HMPREF9715_RS02020

7. GTP cyclohydrolase II, EC 3.5.4.25
   GTP + 3 H2O -> 2,5-Diamino-6-hydroxy-4-(5-phosphoribosylamino)-pyrimidine + Formate + 2 H+ + Diphosphate  (cytoplasm)
   Genes: HMPREF9715_RS13945

8. diaminohydroxyphosphoribosylaminopyrimidine deaminase, EC 3.5.4.26
   2,5-Diamino-6-hydroxy-4-(5-phosphoribosylamino)-pyrimidine + H2O + H+ -> 5-Amino-6-(5-phosphoribosylamino)uracil + Ammonium  (cytoplasm)
   Genes: HMPREF9715_RS13640 and HMPREF9715_RS13640

9. 5-amino-6-(5-phosphoribosylamino)uracil reductase, EC 1.1.1.193
   5-Amino-6-(5-phosphoribosylamino)uracil + H+ + NADPH -> 5-Amino-6-(5-phosphoribitylamino)uracil + NADP+  (cytoplasm)
   Genes: HMPREF9715_RS13640

10. pyrimidine phosphatase, EC 3.1.3.-
   5-Amino-6-(5-phosphoribitylamino)uracil + H2O -> 4-(1-D-Ribitylamino)-5-aminouracil + phosphate  (cytoplasm)

11. GTP diphosphokinase, EC 2.7.6.5
   ATP + GTP -> AMP + Guanosine 3-diphosphate 5-triphosphate + H+  (cytoplasm)
   Genes: HMPREF9715_RS06410

Genes: HMPREF9715_RS13640, HMPREF9715_RS13945, HMPREF9715_RS10690, HMPREF9715_RS02020, HMPREF9715_RS01795, HMPREF9715_RS06410, HMPREF9715_RS15360, HMPREF9715_RS01740